Ascorbate and aldarate metabolism - Bacillus subtilis subsp. subtilis RO-NN-1
KEGG pathway bsr00053
Organism: Bacillus subtilis subsp. subtilis RO-NN-1 (Prokaryotes > Bacteria > Bacilli > Bacillus)
The steps and any description are KEGG's general ones. This genome's genes are matched to them by orthology.
Class: Metabolism > Carbohydrate metabolism

[Reactions]
- UDP-glucose => UDP-glucuronate. UDP-glucose + H2O + 2 NAD+ <=> UDP-glucuronate + 2 NADH + 2 H+ (R00286, EC 1.1.1.22). Catalysed by UDPglucose 6-dehydrogenase: I33_3687, I33_3146, I33_3754.
- L-Ribulose 5-phosphate <=> D-Xylulose 5-phosphate (R05850, EC 5.1.3.4). Catalysed by L-ribulose-5-phosphate 4-epimerase: araD (I33_2934).
- D-Glucuronolactone <=> D-Glucarate. D-Glucuronolactone + NAD+ + 2 H2O <=> D-Glucarate + NADH + H+ (R02957, EC 1.2.1.3). Catalysed by aldehyde dehydrogenase (NAD+): I33_3949, I33_4157, I33_4041, I33_2169.
- D-Glucarate <=> 5-Dehydro-4-deoxy-D-glucarate. D-Glucarate <=> 5-Dehydro-4-deoxy-D-glucarate + H2O (R02752, EC 4.2.1.40). Catalysed by glucarate dehydratase: I33_0289.
- 5-Dehydro-4-deoxy-D-glucarate <=> 2,5-Dioxopentanoate. 5-Dehydro-4-deoxy-D-glucarate <=> 2,5-Dioxopentanoate + H2O + CO2 (R02279, EC 4.2.1.41). Catalysed by 5-dehydro-4-deoxyglucarate dehydratase: kdgD (I33_0286).
- 2,5-Dioxopentanoate <=> 2-Oxoglutarate. 2,5-Dioxopentanoate + NADP+ + H2O <=> 2-Oxoglutarate + NADPH + H+ (R00264, EC 1.2.1.3). Catalysed by aldehyde dehydrogenase (NAD+): I33_3949, I33_4157, I33_4041, I33_2169.
- D-Glucarate <=> 2-Dehydro-3-deoxy-D-glucarate. D-Glucarate <=> 2-Dehydro-3-deoxy-D-glucarate + H2O (R08056, EC 4.2.1.40). Catalysed by glucarate dehydratase: I33_0289.
- D-Galactarate <=> 5-Dehydro-4-deoxy-D-glucarate. D-Galactarate <=> 5-Dehydro-4-deoxy-D-glucarate + H2O (R05608, EC 4.2.1.42). Catalysed by galactarate dehydratase: I33_0291.

[Compounds on the reference map, across all species]
Pyruvate; 2-Oxoglutarate; UDP-glucose; Ascorbate; GDP-mannose; myo-Inositol; UDP-glucuronate; D-Glucuronate; D-Arabinose; D-Xylulose 5-phosphate; L-Arabinose; D-Galacturonate; 2,5-Dioxopentanoate; L-Arabinonate; D-Tagaturonate; UDP-D-galacturonate; 3-Dehydro-L-gulonate; D-Arabinono-1,4-lactone; 5-Dehydro-4-deoxy-D-glucarate; 2-Dehydro-3-deoxy-L-arabinonate; L-Gulonate; D-Glucarate; D-Arabinonate; D-Galactarate; L-Gulono-1,4-lactone; Monodehydroascorbate; L-Ribulose 5-phosphate; L-Arabinono-1,4-lactone; L-Galactono-1,4-lactone; 2-Hydroxy-3-oxopropanoate; Threonate; L-Galactose; GDP-L-galactose; D-Glucuronolactone; beta-D-Glucuronoside; 3-Dehydro-L-threonate; L-xylo-Hexulonolactone; L-Xylulose 5-phosphate; 2-Dehydro-3-deoxy-D-xylonate; 2-Dehydro-3-deoxy-D-glucarate; 1-Phospho-alpha-D-galacturonate; (4R,5S)-4,5,6-Trihydroxy-2,3-dioxohexanoate; D-Glucuronate 1-phosphate; L-Xylonate; L-Lyxonate; Dehydroascorbate; Dehydro-D-arabinono-1,4-lactone; 3-Dehydro-L-gulonate 6-phosphate; L-Gulose; L-Gulose 1-phosphate; GDP-L-gulose; beta-L-Galactose 1-phosphate; L-Galactonate; L-Ascorbate 6-phosphate; D-Galactaro-1,5-lactone; D-Galactaro-1,4-lactone; L-Galactono-1,5-lactone

[Related pathways]
- Citrate cycle (TCA cycle); Pentose and glucuronate interconversions; Fructose and mannose metabolism; Amino sugar and nucleotide sugar metabolism; Glyoxylate and dicarboxylate metabolism
